Cardiolipin Biosynthesis CL(16:1(9Z)/15:0cycw5/16:1(9Z)/15:0cycw5) (SMP0669308)

Organism: Escherichia coli (strain SMS-3-5 / SECEC)
Category: Metabolite Pathway / Metabolic
Propagated by homology from SMP0641459

Description:
Phospholipids are membrane components in E. coli. The major phospholipids of E. coli are phosphatidylethanolamine, phosphatidylglycerol, and cardiolipin. All phospholipids contain sn-glycerol-3-phosphate esterified with fatty acids at the sn-1 and sn-2 positions. The reaction starts from a glycerone phosphate (dihydroxyacetone phosphate) produced in glycolysis. The glycerone phosphate is transformed into an sn-glycerol 3-phosphate (glycerol 3 phosphate) by NADPH-driven glycerol-3-phosphate dehydrogenase. sn-Glycerol 3-phosphate is transformed to a 1-acyl-sn-glycerol 3-phosphate (lysophosphatidic acid). This can be achieved by an sn-glycerol-3-phosphate acyltransferase that interacts either with a long-chain acyl-CoA or with an acyl-[acp]. The 1-acyl-sn-glycerol 3-phosphate is transformed into a 1,2-diacyl-sn-glycerol 3-phosphate (phosphatidic acid) through a 1-acylglycerol-3-phosphate O-acyltransferase. This compound is then converted into a CPD-diacylglycerol through a CTP phosphatidate cytididyltransferase. CPD-diacylglycerol can be transformed either into an L-1-phosphatidylserine or an L-1-phosphatidylglycerol-phosphate through a phosphatidylserine synthase or a phosphatidylglycerophosphate synthase, respectively. The L-1-phosphatidylserine transforms into L-1-phosphatidylethanolamine through a phosphatidylserine decarboxylase. On the other hand, L-1-phosphatidylglycerol-phosphate gets transformed into an L-1-phosphatidyl-glycerol through a phosphatidylglycerophosphatase. These 2 products combine to produce a cardiolipin and an ethanolamine. The L-1 phosphatidyl-glycerol can also interact with cardiolipin synthase resulting in a glycerol and a cardiolipin.

References:
PMID 18708504